AGORA2 Escherichia coli TW10598: Glutathione metabolism
Organism: Escherichia coli TW10598
8 reactions and 13 genes.

1. (5-Glutamyl)-peptide:amino-acid 5-glutamyltransferase (5GLUP5T1), EC 2.3.2.2
   L-3-Cyanoalanine + L-glutamate + proton <=> gamma-Glutamyl-beta-cyanoalanine + Water  (cytosol)
   Genes: TW10598_RS21500
   MetaNetX MNXR74185

2. (5-Glutamyl)-peptide:amino-acid 5-glutamyltransferase (5GLUP5T2), EC 2.3.2.2
   L-3-Cyanoalanine + L-glutamate + 2 proton => gamma-Glutamyl-3-aminopropiononitrile + Carbon dioxide + Water  (cytosol)
   Genes: TW10598_RS21500
   MetaNetX MNXR79647

3. Alanyl Aminopeptidase (Cys-Gly) (AMPTASECG), EC 3.4.11.1, 3.4.11.2, 3.4.11.23, 3.4.13.-, 3.4.13.18
   L-cysteinylglycine + Water => L-cysteine + Glycine  (cytosol)
   Genes: TW10598_RS02490 or TW10598_RS26320 or TW10598_RS15420 or TW10598_RS07300 or TW10598_RS03100 or TW10598_RS06470 or TW10598_RS16150 or (TW10598_RS06470 or TW10598_RS26585)
   Rhea 28786; KEGG R00899; MetaNetX MNXR95828

4. Gamma-Glutamylcysteine Synthetase (GLUCYS), EC 6.3.2.2
   ATP + L-cysteine + L-glutamate => ADP + gamma-L-Glutamyl-L-cysteine + proton + hydrogenphosphate  (cytosol)
   Genes: TW10598_RS17255
   Rhea 13288; KEGG R00894; MetaNetX MNXR100074

5. Glutathione Synthetase (GTHS), EC 6.3.2.3
   ATP + gamma-L-Glutamyl-L-cysteine + Glycine => ADP + Reduced glutathione + proton + hydrogenphosphate  (cytosol)
   Genes: TW10598_RS18570
   Rhea 13560; KEGG R00497; MetaNetX MNXR100450

6. Glutathione Peroxidase (GTHP), EC 1.11.1.9
   2 Reduced glutathione + Hydrogen peroxide => Oxidized glutathione + 2 Water  (cytosol)
   Genes: TW10598_RS11475
   MetaNetX MNXR2828

7. glutathione disulfide reductase (GTHRD), EC 1.8.1.7
   2 Reduced glutathione + Nicotinamide adenine dinucleotide phosphate <=> Oxidized glutathione + proton + Nicotinamide adenine dinucleotide phosphate - reduced  (cytosol)
   Genes: TW10598_RS21780
   MetaNetX MNXR2826

8. Gamma-glutamyltransferase (GGTA), EC 2.3.2.2
   L-cysteinylglycine + L-glutamate => Reduced glutathione + Water  (cytosol)
   Genes: TW10598_RS21500
   MetaNetX MNXR31648